Pyrimidine catabolism in Escherichia coli DEC5B
Subsystem of AGORA2 Escherichia coli DEC5B, a genome-scale metabolic model of Escherichia coli DEC5B, version 2.01. It holds 16 reactions and 18 genes.

1. ATP:2-deoxy-5-hydroxymethylcytidine-5-diphosphate phosphotransferase (2DOHMC5DPT)
   2-Deoxy-5-hydroxymethylcytidine-5-diphosphate + ATP ⇌ 2-Deoxy-5-hydroxymethylcytidine-5-triphosphate + ADP  (cytosol)
   Genes: WP_000963837.1

2. Cytosine Deaminase (CSND), EC 3.5.4.1
   cytosine + Water + proton → Ammonium + uracil  (cytosol)
   Genes: WP_001359378.1 or ECDEC5B_RS22200

3. Pyrimidine-Nucleoside Phosphorylase (Uracil) (PYNP2r), EC 2.4.2.2, 2.4.2.3
   hydrogenphosphate + Uridine ⇌ alpha-D-Ribose 1-phosphate + uracil  (cytosol)
   Genes: WP_000045180.1 or ECDEC5B_RS02025

4. dCTP aminohydrolase (dUMP-forming) (DCTPAH)
   dCTP + 2 Water → dUMP + Ammonium + Diphosphate  (cytosol)
   Genes: WP_000553550.1 or ECDEC5B_RS12095

5. 5-Nucleotidase (dUMP) (NTD1), EC 3.1.3.5, 3.1.3.89
   dUMP + Water → Deoxyuridine + hydrogenphosphate  (cytosol)
   Genes: ECDEC5B_RS21485 or ECDEC5B_RS08965

6. Dihydropyrimidinase (5, 6-Dihydrouracil) (DHPM1), EC 3.5.2.2
   5,6-dihydrouracil + Water → N-carbamoyl-beta-alaninate + proton  (cytosol)
   Genes: ECDEC5B_RS01165

7. Dihydropyrimidinase (Dihydrothymine) (DHPM2), EC 3.5.2.2
   5,6-dihydrothymine + Water → 3-Ureidoisobutyrate + proton  (cytosol)
   Genes: ECDEC5B_RS01165

8. DUTP Diphosphatase (DUTPDP), EC 3.6.1.-, 3.6.1.23, 3.6.1.9
   dUTP + Water → dUMP + proton + Diphosphate  (cytosol)
   Genes: (WP_000976070.1 or ECDEC5B_RS03850) or (ECDEC5B_RS06715 or WP_001281927.1 or WP_001301859.1)

9. 5-Methylcytosine aminohydrolase (MCSNAH1r), EC 3.5.4.1
   5-Methylcytosine + Water + proton → Ammonium + Thymine  (cytosol)
   Genes: WP_001359378.1 or ECDEC5B_RS22200

10. Thymidine Phosphorylase (TMDPP), EC 2.4.2.2, 2.4.2.4
   hydrogenphosphate + Thymidine ⇌ 2-Deoxy-D-ribose 1-phosphate + Thymine  (cytosol)
   Genes: WP_000477811.1 or ECDEC5B_RS24240

11. 5-Nucleotidase (UMP) (NTD2), EC 3.1.3.5
   Water + UMP → hydrogenphosphate + Uridine  (cytosol)
   Genes: ECDEC5B_RS21485

12. 5-Nucleotidase (dCMP) (NTD3), EC 3.1.3.5, 3.1.3.89
   dCMP + Water → Deoxycytidine + hydrogenphosphate  (cytosol)
   Genes: ECDEC5B_RS21485

13. Deoxycytidine Deaminase (DCYTD), EC 3.5.4.5
   Deoxycytidine + Water + proton → Deoxyuridine + Ammonium  (cytosol)
   Genes: (WP_000553550.1 or ECDEC5B_RS12095) or ECDEC5B_RS21255

14. 5-Nucleotidase (CMP) (NTD4), EC 3.1.3.5, 3.1.3.91
   CMP + Water → Cytidine + hydrogenphosphate  (cytosol)
   Genes: ECDEC5B_RS21485

15. Cytidine Deaminase (CYTD), EC 3.5.4.5
   Cytidine + Water + proton → Ammonium + Uridine  (cytosol)
   Genes: (ECDEC5B_RS12095 or WP_000553550.1) or ECDEC5B_RS21255

16. 5-Nucleotidase (dTMP) (NTD5), EC 3.1.3.35, 3.1.3.5, 3.1.3.89
   dTMP + Water → hydrogenphosphate + Thymidine  (cytosol)
   Genes: ECDEC5B_RS21485